Pathway: Biosynthesis of nucleotide sugars - Corallococcus exiguus
KEGG pathway cexi01250
Organism: Corallococcus exiguus (Prokaryotes > Bacteria > Myxococcota > Corallococcus)
Projected from a reference pathway through KEGG orthologs, so not all of it need apply to this organism.
Class: Pathway map

UDP-MurNAc biosynthesis, Fru-6P => UDP-MurNAc (module M00995, complete in this genome):
Step 1: D-Fructose 6-phosphate => D-Glucosamine 6-phosphate. L-Glutamine + D-Fructose 6-phosphate <=> L-Glutamate + D-Glucosamine 6-phosphate (R00768, EC 2.6.1.16). Catalysed by glutamine---fructose-6-phosphate transaminase (isomerizing): glmS (ACN6A2_10845), ACN6A2_11470.
Step 2: D-Glucosamine 6-phosphate => alpha-D-Glucosamine 1-phosphate. alpha-D-Glucosamine 1-phosphate <=> D-Glucosamine 6-phosphate (R02060, EC 5.4.2.10). Catalysed by phosphoglucosamine mutase: glmM (ACN6A2_35260).
Step 3: alpha-D-Glucosamine 1-phosphate => N-Acetyl-alpha-D-glucosamine 1-phosphate. Acetyl-CoA + alpha-D-Glucosamine 1-phosphate <=> CoA + N-Acetyl-alpha-D-glucosamine 1-phosphate (R05332, EC 2.3.1.157). Catalysed by bifunctional UDP-N-acetylglucosamine pyrophosphorylase / glucosamine-1-phosphate N-acetyltransferase: glmU (ACN6A2_10850).
Step 4: N-Acetyl-alpha-D-glucosamine 1-phosphate => UDP-N-acetyl-alpha-D-glucosamine. UTP + N-Acetyl-alpha-D-glucosamine 1-phosphate <=> Diphosphate + UDP-N-acetyl-alpha-D-glucosamine (R00416, EC 2.7.7.23). Catalysed by bifunctional UDP-N-acetylglucosamine pyrophosphorylase / glucosamine-1-phosphate N-acetyltransferase: glmU.
Step 5: UDP-N-acetyl-alpha-D-glucosamine => UDP-N-acetyl-3-(1-carboxyvinyl)-D-glucosamine. Phosphoenolpyruvate + UDP-N-acetyl-alpha-D-glucosamine <=> UDP-N-acetyl-3-(1-carboxyvinyl)-D-glucosamine + Orthophosphate (R00660, EC 2.5.1.7). Catalysed by UDP-N-acetylglucosamine 1-carboxyvinyltransferase: murA (ACN6A2_04370).
Step 6: UDP-N-acetyl-3-(1-carboxyvinyl)-D-glucosamine => UDP-N-acetylmuramate. UDP-N-acetylmuramate + NAD+ <=> UDP-N-acetyl-3-(1-carboxyvinyl)-D-glucosamine + NADH + H+ (R03191, EC 1.3.1.98). Catalysed by UDP-N-acetylmuramate dehydrogenase: murB (ACN6A2_27750). Alternatively: UDP-N-acetylmuramate + NADP+ <=> UDP-N-acetyl-3-(1-carboxyvinyl)-D-glucosamine + NADPH + H+ (R03192, EC 1.3.1.98). Catalysed by UDP-N-acetylmuramate dehydrogenase: murB.

CMP-KDO biosynthesis, ribulose-5P => CMP-KDO (module M00063, complete in this genome):
Step 1: D-Ribulose 5-phosphate => D-Arabinose 5-phosphate. D-Arabinose 5-phosphate <=> D-Ribulose 5-phosphate (R01530, EC 5.3.1.13). Catalysed by arabinose-5-phosphate isomerase: ACN6A2_25750.
Step 2: D-Arabinose 5-phosphate => 3-Deoxy-D-manno-octulosonate 8-phosphate. 3-Deoxy-D-manno-octulosonate 8-phosphate + Orthophosphate <=> Phosphoenolpyruvate + D-Arabinose 5-phosphate + H2O (R03254, EC 2.5.1.55). Catalysed by 2-dehydro-3-deoxyphosphooctonate aldolase (KDO 8-P synthase): kdsA (ACN6A2_12015).
Step 3: 3-Deoxy-D-manno-octulosonate 8-phosphate => 3-Deoxy-D-manno-octulosonate. 3-Deoxy-D-manno-octulosonate 8-phosphate + H2O <=> 3-Deoxy-D-manno-octulosonate + Orthophosphate (R03350, EC 3.1.3.45). Catalysed by 3-deoxy-D-manno-octulosonate 8-phosphate phosphatase (KDO 8-P phosphatase): ACN6A2_12020, ACN6A2_20055.
Step 4: 3-Deoxy-D-manno-octulosonate => CMP-3-deoxy-D-manno-octulosonate. CTP + 3-Deoxy-D-manno-octulosonate <=> Diphosphate + CMP-3-deoxy-D-manno-octulosonate (R03351, EC 2.7.7.38). Catalysed by 3-deoxy-manno-octulosonate cytidylyltransferase (CMP-KDO synthetase): kdsB (ACN6A2_11990).

dTDP-L-Rha biosynthesis, Glc-1P => dTDP-L-Rha (module M00793, complete in this genome):
Step 1: D-Glucose 1-phosphate => dTDP-glucose. dTTP + D-Glucose 1-phosphate <=> Diphosphate + dTDP-glucose (R02328, EC 2.7.7.24). Catalysed by glucose-1-phosphate thymidylyltransferase: rfbA (ACN6A2_41615).
Step 2: dTDP-glucose => dTDP-4-oxo-6-deoxy-D-glucose. dTDP-glucose <=> dTDP-4-oxo-6-deoxy-D-glucose + H2O (R06513, EC 4.2.1.46). Catalysed by dTDP-glucose 4,6-dehydratase: ACN6A2_40190, rfbB (ACN6A2_41625).
Step 3: dTDP-4-oxo-6-deoxy-D-glucose <=> dTDP-4-dehydro-beta-L-rhamnose (R06514, EC 5.1.3.13). Catalysed by dTDP-4-dehydrorhamnose 3,5-epimerase: rfbC (ACN6A2_41610).
Step 4: dTDP-4-dehydro-beta-L-rhamnose => dTDP-L-rhamnose. dTDP-L-rhamnose + NADP+ <=> dTDP-4-dehydro-beta-L-rhamnose + NADPH + H+ (R02777, EC 1.1.1.133). Catalysed by dTDP-4-dehydrorhamnose reductase: ACN6A2_41620.

UDP-Glc biosynthesis, Glc => UDP-Glc (module M00549, complete in this genome):
Step 1: alpha-D-Glucose => alpha-D-Glucose 6-phosphate. ATP + alpha-D-Glucose <=> ADP + alpha-D-Glucose 6-phosphate (R01786, EC 2.7.1.2). Catalysed by glucokinase: ACN6A2_12260, ACN6A2_22560.
Step 2: alpha-D-Glucose 6-phosphate => D-Glucose 1-phosphate. D-Glucose 1-phosphate <=> alpha-D-Glucose 6-phosphate (R00959, EC 5.4.2.2). Catalysed by phosphoglucomutase: pgm (ACN6A2_04270); phosphomannomutase / phosphoglucomutase: ACN6A2_22555.
Step 3: D-Glucose 1-phosphate => UDP-glucose. UTP + D-Glucose 1-phosphate <=> Diphosphate + UDP-glucose (R00289, EC 2.7.7.9). Catalysed by UTP--glucose-1-phosphate uridylyltransferase: galU (ACN6A2_10525).

GDP-Man biosynthesis, Fru-6P => GDP-Man (module M01000, complete in this genome):
Step 1: D-Fructose 6-phosphate <=> D-Mannose 6-phosphate. D-Mannose 6-phosphate <=> D-Fructose 6-phosphate (R00772, EC 5.3.1.8). Catalysed by mannose-6-phosphate isomerase: ACN6A2_40205.
Step 2: D-Mannose 6-phosphate <=> D-Mannose 1-phosphate (R01818, EC 5.4.2.8). Catalysed by phosphomannomutase: ACN6A2_27245; phosphomannomutase / phosphoglucomutase: ACN6A2_22555.
Step 3: D-Mannose 1-phosphate => GDP-mannose. GTP + D-Mannose 1-phosphate <=> Diphosphate + GDP-mannose (R00885, EC 2.7.7.13). Catalysed by mannose-1-phosphate guanylyltransferase: ACN6A2_27975; mannose-1-phosphate guanylyltransferase: ACN6A2_22545.

GDP-D-Rha biosynthesis, GDP-Man => GDP-D-Rha (module M01018, complete in this genome):
Step 1: GDP-mannose => GDP-4-dehydro-6-deoxy-D-mannose. GDP-mannose <=> GDP-4-dehydro-6-deoxy-D-mannose + H2O (R00888, EC 4.2.1.47). Catalysed by GDPmannose 4,6-dehydratase: gmd (ACN6A2_05845).
Step 2: GDP-4-dehydro-6-deoxy-D-mannose => GDP-6-deoxy-D-mannose. GDP-6-deoxy-D-mannose + NAD+ <=> GDP-4-dehydro-6-deoxy-D-mannose + NADH + H+ (R03397, EC 1.1.1.281). Catalysed by GDP-4-dehydro-6-deoxy-D-mannose reductase: ACN6A2_05850. Alternatively: GDP-6-deoxy-D-mannose + NADP+ <=> GDP-4-dehydro-6-deoxy-D-mannose + NADPH + H+ (R03399, EC 1.1.1.281). Catalysed by GDP-4-dehydro-6-deoxy-D-mannose reductase: ACN6A2_05850.

UDP-GlcA/GalA biosynthesis, UDP-Glc => UDP-GlcA => UDP-GalA (module M00999, complete in this genome):
Step 1: UDP-glucose => UDP-glucuronate. UDP-glucose + H2O + 2 NAD+ <=> UDP-glucuronate + 2 NADH + 2 H+ (R00286, EC 1.1.1.22). Catalysed by UDPglucose 6-dehydrogenase: ACN6A2_12240.
Step 2: UDP-glucuronate <=> UDP-D-galacturonate (R01385, EC 5.1.3.6). Catalysed by UDP-glucuronate 4-epimerase: ACN6A2_37370.

UDP-Galf biosynthesis, UDP-Glc => UDP-Galf (module M01004, complete in this genome):
Step 1: UDP-glucose <=> UDP-alpha-D-galactose (R00291, EC 5.1.3.2). Catalysed by UDP-glucose 4-epimerase: ACN6A2_07165, ACN6A2_08770, ACN6A2_37245, ACN6A2_40185.
Step 2: UDP-alpha-D-galactose <=> UDP-alpha-D-galactofuranose (R00505, EC 5.4.99.9). Catalysed by UDP-galactopyranose mutase: ACN6A2_07190.

UDP-MurNAc biosynthesis, anhMurNAc => UDP-MurNAc (module M00996, partly present):
Step 1: 1,6-Anhydro-N-acetyl-beta-muramate => N-Acetylmuramic acid 6-phosphate. ATP + 1,6-Anhydro-N-acetyl-beta-muramate + H2O <=> ADP + N-Acetylmuramic acid 6-phosphate (R12755, EC 2.7.1.170). Catalysed by anhydro-N-acetylmuramic acid kinase: ACN6A2_31855.
Step 2: N-Acetylmuramic acid 6-phosphate => N-Acetylmuramate. Reaction R11785. No gene is listed for this step.
Step 3: N-Acetylmuramate => N-Acetylmuramic acid alpha-1-phosphate. N-Acetylmuramate + ATP <=> N-Acetylmuramic acid alpha-1-phosphate + ADP (R11024, EC 2.7.1.221). Catalysed by N-acetylmuramate 1-kinase: ACN6A2_27970.
Step 4: N-Acetylmuramic acid alpha-1-phosphate => UDP-N-acetylmuramate. Reaction R11025. No gene is listed for this step.

Further reactions:
  D-glycero-beta-D-manno-Heptose 7-phosphate => D-glycero-beta-D-manno-Heptose 1,7-bisphosphate. ATP + D-glycero-beta-D-manno-Heptose 7-phosphate <=> ADP + D-glycero-beta-D-manno-Heptose 1,7-bisphosphate (R05646, EC 2.7.1.167). Catalysed by D-glycero-beta-D-manno-heptose-7-phosphate kinase: ACN6A2_03270.
  D-glycero-beta-D-manno-Heptose 1-phosphate => ADP-D-glycero-beta-D-manno-heptose. ATP + D-glycero-beta-D-manno-Heptose 1-phosphate <=> Diphosphate + ADP-D-glycero-beta-D-manno-heptose (R05644, EC 2.7.7.70). Catalysed by D-glycero-beta-D-manno-heptose 1-phosphate adenylyltransferase: ACN6A2_03265.
  UDP-N-acetyl-alpha-D-glucosamine => UDP-N-acetyl-2-amino-2-deoxy-D-glucuronate. UDP-N-acetyl-alpha-D-glucosamine + 2 NAD+ + H2O <=> UDP-N-acetyl-2-amino-2-deoxy-D-glucuronate + 2 NADH + 2 H+ (R00421, EC 1.1.1.136). Catalysed by UDP-N-acetyl-D-glucosamine dehydrogenase: ACN6A2_31810.
  dTDP-3-amino-3,6-dideoxy-D-glucose => dTDP-D-mycaminose. dTDP-3-amino-3,6-dideoxy-D-glucose + 2 S-Adenosyl-L-methionine <=> dTDP-D-mycaminose + 2 S-Adenosyl-L-homocysteine + 2 H+ (R06439, EC 2.1.1.235). Catalysed by dTDP-3-amino-3,6-dideoxy-alpha-D-glucopyranose N,N-dimethyltransferase: ACN6A2_16970.
  UDP-N-acetyl-alpha-D-glucosamine <=> UDP-N-acetyl-D-mannosamine (R00420, EC 5.1.3.14). Catalysed by UDP-N-acetylglucosamine 2-epimerase (non-hydrolysing): wecB (ACN6A2_11985).
  D-Glucose 1-phosphate => ADP-glucose. ATP + D-Glucose 1-phosphate <=> Diphosphate + ADP-glucose (R00948, EC 2.7.7.27). Catalysed by glucose-1-phosphate adenylyltransferase: glgC (ACN6A2_09510).
  alpha-D-Glucose 6-phosphate <=> D-Fructose 6-phosphate (R13199, EC 5.3.1.9). Catalysed by glucose-6-phosphate isomerase: ACN6A2_20685.
  N-Acetyl-D-glucosamine => N-Acetyl-alpha-D-glucosamine 1-phosphate. N-Acetyl-D-glucosamine + ATP <=> N-Acetyl-alpha-D-glucosamine 1-phosphate + ADP (R08968, EC 2.7.1.162, 2.7.1.-). Catalysed by N-acetylmuramate 1-kinase: ACN6A2_27970.
  D-Fructose => D-Fructose 6-phosphate. ATP + D-Fructose <=> ADP + D-Fructose 6-phosphate (R00760, EC 2.7.1.4). Catalysed by fructokinase: ACN6A2_33700.

Modules complete in this genome:
  CMP-KDO biosynthesis, ribulose-5P => CMP-KDO (M00063)
  UDP-Glc biosynthesis, Glc => UDP-Glc (M00549)
  dTDP-L-Rha biosynthesis, Glc-1P => dTDP-L-Rha (M00793)
  UDP-GlcNAc biosynthesis, prokaryotes, Fru-6P => UDP-GlcNAc (M00909)
  UDP-MurNAc biosynthesis, Fru-6P => UDP-MurNAc (M00995)
  UDP-GlcA/GalA biosynthesis, UDP-Glc => UDP-GlcA => UDP-GalA (M00999)
  UDP-Galf biosynthesis, UDP-Glc => UDP-Galf (M01004)
  GDP-Man biosynthesis, Fru-6P => GDP-Man (M01000)
  GDP-D-Rha biosynthesis, GDP-Man => GDP-D-Rha (M01018)
